457412.0 (lanl/friendlyNets): Starch and sucrose metabolism
Organism: Ruminococcus sp. 5_1_39BFAA
9 reactions and 18 genes.
The model file names no subsystems; reactions are grouped by the subsystem or pathway that their identifiers have in BiGG, VMH, KEGG or MetaCyc, so a group may be only a fragment of its pathway.

1. Maltodextrin glucosidase (maltotriose) (rxn05746_c0), EC 2.4.1.8, 3.2.1.20
   H2O + Amylotriose ⇌ D-Glucose + Maltose  (cytosol)
   Genes: EES77443.1

2. Amylomaltase (maltotetraose) (rxn08127_c0), EC 2.4.1.25, 2.4.1.8, 3.2.1.20
   Maltose + Maltotetraose ⇌ D-Glucose + Maltopentaose  (cytosol)
   Genes: EES76414.2 or EES76484.1

3. Maltose:phosphate 1-beta-D-glucosyltransferase (rxn01132_c0), EC 2.4.1.8
   Phosphate + Maltose ⇌ beta-D-Glucose 1-phosphate + D-Glucose  (cytosol)
   Genes: EES75744.1 or EES76190.1

4. Amylomaltase (maltopentaose) (rxn08128_c0), EC 2.4.1.25, 2.4.1.8, 3.2.1.20
   Maltose + Maltopentaose ⇌ Maltohexaose + D-Glucose  (cytosol)
   Genes: EES76414.2 or EES76484.1

5. Amylomaltase (maltotriose) (rxn08126_c0), EC 2.4.1.25, 2.4.1.8, 3.2.1.20
   Maltose + Amylotriose ⇌ D-Glucose + Maltotetraose  (cytosol)
   Genes: EES76414.2 or EES76484.1

6. cellobiose:phosphate alpha-D-glucosyltransferase (rxn00698_c0), EC 2.4.1.20
   Phosphate + CELB ⇌ D-Glucose + Glucose-1-phosphate  (cytosol)
   Genes: EES78753.1

7. ATP:alpha-D-glucose-1-phosphate adenylyltransferase (rxn00695_c0), EC 2.7.7.27
   ATP + Glucose-1-phosphate → ADPglucose + PPi  (cytosol)
   Genes: (EES76114.1 or EES76115.1 or EES77491.1) and EES77492.1

8. maltose glucohydrolase (rxn00022_c0), EC 3.2.1.20
   Maltose + H2O → 2 D-Glucose  (cytosol)
   Genes: EES76982.1 or EES76417.1 or EES77443.1

9. cellobiose glucohydrolase (rxn00222_c0), EC 3.2.1.21, 3.2.1.74
   CELB + H2O → 2 D-Glucose  (cytosol)
   Genes: EES76534.1 or EQM98705.1 or EES77073.1 or EES78749.1 or EES77248.1 or EQM98704.1

Genes: EES76982.1, EES76417.1, EES77443.1, EES76414.2, EES76484.1, EES76114.1, EES76115.1, EES77491.1, EES77492.1, EES75744.1, EES76190.1, EES76534.1, EQM98705.1, EES77073.1, EES78749.1, EES77248.1, EQM98704.1, EES78753.1